Alanine and Aspartate Metabolism in Mycobacterium tuberculosis H37Rv
Subsystem of iNJ661 (SBRG/bigg_models), a genome-scale metabolic model of Mycobacterium tuberculosis H37Rv. It holds 11 reactions and 8 genes.

- Fumarate + L-Aspartate → H+ + Succinate + Iminoaspartate in the cytosol. L-aspartate oxidase (EC 1.5.99), encoded by nadB [Rv1595].
- O2 + L-Aspartate + H2O → Ammonium + Hydrogen peroxide + Oxaloacetate in the cytosol. L-aspartate oxidase (EC 1.4.3.16, 1.4.3.2), encoded by nadB [Rv1595].
- H+ + L-Aspartate → beta-Alanine + CO2 in the cytosol. Aspartate 1-decarboxylase (EC 4.1.1.11, 4.1.1.15), encoded by panD [Rv3601c].
- Pyruvate + beta-Alanine ⇌ L-Alanine + Malonate semialdehyde in the cytosol. B alanine pyruvate aminotransferase (EC 2.6.1.18), no gene assigned.
- 2-Oxoglutarate + L-Alanine ⇌ Pyruvate + L-Glutamate in the cytosol. L-alanine transaminase (EC 2.6.1.2), no gene assigned.
- L-Alanine ⇌ D-Alanine in the cytosol. Alanine racemase (EC 5.1.1.1), encoded by alr [Rv3423c].
- ATP + 2 D-Alanine ⇌ D-Alanyl-D-alanine + ADP + H+ + Phosphate in the cytosol. D-alanine-D-alanine ligase (reversible) (EC 6.3.2.4), encoded by ddlA [Rv2981c].
- L-Aspartate + ATP + L-Glutamine + H2O → L-Glutamate + Diphosphate + L-Asparagine + H+ + AMP in the cytosol. Asparagine synthase (glutamine-hydrolysing) (EC 6.3.5.4), encoded by asnB [Rv2201].
- L-Asparagine + H2O → Ammonium + L-Aspartate in the cytosol. L-asparaginase (EC 3.5.1.1, 3.5.1.38, 3.5.5.4), encoded by ansA [Rv1538c].
- L-Aspartate + L-Citrulline + ATP → Diphosphate + H+ + N(omega)-(L-Arginino)succinate + AMP in the cytosol. Argininosuccinate synthase (EC 6.3.4.5), encoded by argG [Rv1658].
- N(omega)-(L-Arginino)succinate ⇌ L-Arginine + Fumarate in the cytosol. Argininosuccinate lyase (EC 4.3.2.1), encoded by argH [Rv1659].